Ubiquinone and other terpenoid-quinone biosynthesis in Yarrowia lipolytica
Subsystem of v4.1.2 (JBiaggi/GECKO), a genome-scale metabolic model of Yarrowia lipolytica. It holds 17 reactions and 11 genes.

- 0.131711 prot_F2Z6J4 [cytoplasm] + 0.0740986 prot_Q6C071 [cytoplasm] + 0.0781814 prot_Q6C074 [cytoplasm] + 0.0568236 prot_Q6C5T9 [cytoplasm] + 0.0855216 prot_Q6CBJ6 [cytoplasm] + 0.108455 prot_Q6CEG2 [cytoplasm] + 0.168155 prot_Q6CEH1 [cytoplasm] + 2-hexaprenyl-6-methoxyphenol [mitochondrion] + oxygen [mitochondrion] => 2-hexaprenyl-6-methoxy-1,4-benzoquinone [mitochondrion] + H2O [mitochondrion]. 2-hexaprenyl-6-methoxyphenol monooxygenase (EC 1.14.13.-, 2.1.1.114, 2.1.1.201, 2.1.1.64, 2.7.-.-), encoded by YALI0F27247g and YALI0B15664g and YALI0A09042g and YALI0F27313g and YALI0C18205g and YALI0B15884g and YALI0E15224g. PMID 15792955. Reaction included due to orthology and bidirectional BLAST with S. cerevisiae gene, added by getModelFromHomology, manual curated grRules
- 0.110016 prot_F2Z6J4 [cytoplasm] + 0.0618932 prot_Q6C071 [cytoplasm] + 0.0653035 prot_Q6C074 [cytoplasm] + 0.0474637 prot_Q6C5T9 [cytoplasm] + 0.0714346 prot_Q6CBJ6 [cytoplasm] + 0.0905907 prot_Q6CEG2 [cytoplasm] + 0.140456 prot_Q6CEH1 [cytoplasm] + 2-hexaprenyl-6-methoxy-1,4-benzoquinone [mitochondrion] + S-adenosyl-L-methionine [mitochondrion] => 2-hexaprenyl-6-methoxy-3-methyl-1,4-benzoquinone [mitochondrion] + H+ [mitochondrion] + S-adenosyl-L-homocysteine [mitochondrion]. 2-hexaprenyl-6-methoxy-1,4-benzoquinone methyltransferase (EC 1.14.13.-, 2.1.1.114, 2.1.1.201, 2.1.1.64, 2.7.-.-), encoded by YALI0F27247g and YALI0B15664g and YALI0A09042g and YALI0F27313g and YALI0C18205g and YALI0B15884g and YALI0E15224g. PMID 15792955. Reaction included due to orthology and bidirectional BLAST with S. cerevisiae gene, added by getModelFromHomology, manual curated grRules
- 0.104856 prot_F2Z6J4 [cytoplasm] + 0.0589903 prot_Q6C071 [cytoplasm] + 0.0622406 prot_Q6C074 [cytoplasm] + 0.0452375 prot_Q6C5T9 [cytoplasm] + 0.0680842 prot_Q6CBJ6 [cytoplasm] + 0.0863418 prot_Q6CEG2 [cytoplasm] + 0.133869 prot_Q6CEH1 [cytoplasm] + 2-hexaprenyl-6-methoxy-3-methyl-1,4-benzoquinone [mitochondrion] + H+ [mitochondrion] + NADH [mitochondrion] + oxygen [mitochondrion] => 2-hexaprenyl-5-hydroxy-6-methoxy-3-methyl-1,4-benzoquinone [mitochondrion] + H2O [mitochondrion] + NAD [mitochondrion]. quinone oxidoreductase (EC 1.14.13.-, 2.1.1.114, 2.1.1.201, 2.1.1.64, 2.7.-.-), encoded by YALI0F27247g and YALI0B15664g and YALI0A09042g and YALI0F27313g and YALI0C18205g and YALI0B15884g and YALI0E15224g. Reaction included due to orthology and bidirectional BLAST with S. cerevisiae gene, added by getModelFromHomology, manual curated grRules
- 0.0869226 prot_F2Z6J4 [cytoplasm] + 0.0489012 prot_Q6C071 [cytoplasm] + 0.0515956 prot_Q6C074 [cytoplasm] + 0.0375006 prot_Q6C5T9 [cytoplasm] + 0.0564398 prot_Q6CBJ6 [cytoplasm] + 0.0715748 prot_Q6CEG2 [cytoplasm] + 0.110973 prot_Q6CEH1 [cytoplasm] + 2-hexaprenyl-5-hydroxy-6-methoxy-3-methyl-1,4-benzoquinone [mitochondrion] + H+ [mitochondrion] + S-adenosyl-L-methionine [mitochondrion] => S-adenosyl-L-homocysteine [mitochondrion] + ubiquinol-6 [mitochondrion]. hexaprenyldihydroxybenzoate methyltransferase (EC 1.14.13.-, 2.1.1.114, 2.1.1.201, 2.1.1.64, 2.7.-.-), encoded by YALI0F27247g and YALI0B15664g and YALI0A09042g and YALI0F27313g and YALI0C18205g and YALI0B15884g and YALI0E15224g. Reaction included due to orthology and bidirectional BLAST with S. cerevisiae gene, added by getModelFromHomology, manual curated grRules
- 11.1926 prot_Q6C2S2 [cytoplasm] + 4-hydroxybenzoate [mitochondrion] + hexaprenyl diphosphate [mitochondrion] => 3-hexaprenyl-4-hydroxybenzoic acid [mitochondrion] + diphosphate [mitochondrion]. hydroxybenzoate octaprenyltransferase (EC 2.5.1.39), encoded by YALI0F05610g. Reaction included due to orthology and bidirectional BLAST with S. cerevisiae gene, added by getModelFromHomology
- 0.115668 prot_F2Z6J4 [cytoplasm] + 0.0650727 prot_Q6C071 [cytoplasm] + 0.0686581 prot_Q6C074 [cytoplasm] + 0.0499019 prot_Q6C5T9 [cytoplasm] + 0.0751042 prot_Q6CBJ6 [cytoplasm] + 0.0952443 prot_Q6CEG2 [cytoplasm] + 0.147672 prot_Q6CEH1 [cytoplasm] + 3-hexaprenyl-4,5-dihydroxybenzoic acid [mitochondrion] + S-adenosyl-L-methionine [mitochondrion] => 3-hexaprenyl-4-hydroxy-5-methoxybenzoic acid [mitochondrion] + H+ [mitochondrion] + S-adenosyl-L-homocysteine [mitochondrion]. S-adenosyl-L-methionine:3-hexaprenyl-4,5-dihydroxylate O-methyltransferase (EC 1.14.13.-, 2.1.1.114, 2.1.1.201, 2.1.1.64, 2.7.-.-), encoded by YALI0F27247g and YALI0B15664g and YALI0A09042g and YALI0F27313g and YALI0C18205g and YALI0B15884g and YALI0E15224g. PMID 15792955. Reaction included due to orthology and bidirectional BLAST with S. cerevisiae gene, added by getModelFromHomology, manual curated grRules
- 1.52036 prot_Q6C6L9 + 2-oxoadipic acid + L-glutamate => 2-oxoglutarate + L-2-aminoadipate in the cytoplasm. 2-aminoadipate transaminase (EC 2.6.1.39, 2.6.1.57, 2.6.1.7), encoded by YALI0E08360g. PMID 10714900, 19342587. Reaction included due to orthology and bidirectional BLAST with S. cerevisiae gene, added by getModelFromHomology
- 1.73809 prot_Q6C6L9 + 2-oxoglutarate + L-2-aminoadipate => 2-oxoadipic acid + L-glutamate in the cytoplasm. 2-aminoadipate transaminase (reversible) (EC 2.6.1.39, 2.6.1.57, 2.6.1.7), encoded by YALI0E08360g. PMID 10714900, 19342587. Reaction included due to orthology and bidirectional BLAST with S. cerevisiae gene, added by getModelFromHomology
- 0.0739788 prot_Q6C551 + 2-oxoadipic acid + L-glutamate => 2-oxoglutarate + L-2-aminoadipate in the cytoplasm. 2-aminoadipate transaminase (EC 2.6.1.39, 2.6.1.57, 2.6.1.7), encoded by YALI0E20977g. PMID 10714900, 19342587. Reaction included due to orthology and bidirectional BLAST with S. cerevisiae gene, added by getModelFromHomology
- 0.027448 prot_Q6C551 + 2-oxoglutarate + L-2-aminoadipate => 2-oxoadipic acid + L-glutamate in the cytoplasm. 2-aminoadipate transaminase (reversible) (EC 2.6.1.39, 2.6.1.57, 2.6.1.7), encoded by YALI0E20977g. PMID 10714900, 19342587. Reaction included due to orthology and bidirectional BLAST with S. cerevisiae gene, added by getModelFromHomology
- 8.64733 prot_Q6C490 + 2-oxoadipic acid + L-glutamate => 2-oxoglutarate + L-2-aminoadipate in the cytoplasm. 2-aminoadipate transaminase (EC 2.6.1.39, 2.6.1.57, 2.6.1.7), encoded by YALI0E28787g. PMID 10714900, 19342587. Reaction included due to orthology and bidirectional BLAST with S. cerevisiae gene, added by getModelFromHomology
- 1.77434 prot_Q6C490 + 2-oxoglutarate + L-2-aminoadipate => 2-oxoadipic acid + L-glutamate in the cytoplasm. 2-aminoadipate transaminase (reversible) (EC 2.6.1.39, 2.6.1.57, 2.6.1.7), encoded by YALI0E28787g. PMID 10714900, 19342587. Reaction included due to orthology and bidirectional BLAST with S. cerevisiae gene, added by getModelFromHomology
- 0.0739788 prot_Q6C551 + keto-phenylpyruvate + L-glutamate => 2-oxoglutarate + L-phenylalanine in the cytoplasm. phenylalanine transaminase (reversible) (EC 2.6.1.39, 2.6.1.57), encoded by YALI0E20977g. PMID 9491082, 9491083. Reaction included due to orthology and bidirectional BLAST with S. cerevisiae gene, added by getModelFromHomology
- 0.0129463 prot_Q6C551 + 2-oxoglutarate + L-phenylalanine => keto-phenylpyruvate + L-glutamate in the cytoplasm. phenylalanine transaminase (EC 2.6.1.39, 2.6.1.57), encoded by YALI0E20977g. PMID 9491082, 9491083. Reaction included due to orthology and bidirectional BLAST with S. cerevisiae gene, added by getModelFromHomology
- 0.0739788 prot_Q6C551 + 3-(4-hydroxyphenyl)pyruvate + L-glutamate => 2-oxoglutarate + L-tyrosine in the cytoplasm. tyrosine transaminase (EC 2.6.1.39, 2.6.1.57), encoded by YALI0E20977g. PMID 9491082, 9491083. Reaction included due to orthology and bidirectional BLAST with S. cerevisiae gene, added by getModelFromHomology
- 0.027448 prot_Q6C551 + 2-oxoglutarate + L-tryptophan => indole-3-pyruvate + L-glutamate in the cytoplasm. tryptophan transaminase (EC 2.6.1.39, 2.6.1.57), encoded by YALI0E20977g. PMID 9491082, 9491083. Reaction included due to orthology and bidirectional BLAST with S. cerevisiae gene, added by getModelFromHomology
- 0.0269715 prot_Q6C551 + 2-oxoglutarate + L-tyrosine => 3-(4-hydroxyphenyl)pyruvate + L-glutamate in the cytoplasm. tyrosine transaminase (reversible) (EC 2.6.1.39, 2.6.1.57), encoded by YALI0E20977g. PMID 9491082, 9491083. Reaction included due to orthology and bidirectional BLAST with S. cerevisiae gene, added by getModelFromHomology